One subsystem of Path2Models BMID000000140591, a genome-scale metabolic model of Liberibacter solanacearum (strain CLso-ZC1): 4 reactions and 2 genes.
The model assigns no subsystems; reactions are grouped by the KEGG pathway of their KEGG reaction, so a group may be only a fragment of its pathway. Arrows are two-way because the pipeline did not curate directions.

reaction | equation | compartment | EC | gene rule | PMID
protein N6-(octanoyl)lysine:sulfur sulfurtransferase | 2 5'-deoxyadenosine + 2 L-methionine zwitterion + a [lipoyl-carrier protein] N6-lipoyl-L-lysine <-> 2 S-adenosyl-L-methionine + Protein N6-(octanoyl)lysine + 2 a sulfur acceptor | intracellular | 2.8.1.8 | lipA [CKC_02315] | -
octanoyl-[acp]:protein N6-octanoyltransferase | apoprotein + octanoyl-[acyl-carrier protein] <-> Protein N6-(octanoyl)lysine + holo-[acyl-carrier protein] | intracellular | 2.3.1.181 | lipB [CKC_05155] | -
lipoyl-[acp]:protein N6-lipoyltransferase | holo-[acyl-carrier protein] + a [lipoyl-carrier protein] N6-lipoyl-L-lysine <-> Lipoyl-[acp] + apoprotein | intracellular | 2.3.1.181 | lipB [CKC_05155] | -
octanoyl-[acp]:sulfur sulfurtransferase | 2 5'-deoxyadenosine + 2 L-methionine zwitterion + Lipoyl-[acp] <-> 2 S-adenosyl-L-methionine + 2 a sulfur acceptor + octanoyl-[acyl-carrier protein] | intracellular | 2.8.1.8 | lipA [CKC_02315] | -

Genes: lipA, lipB

Subsystem: Lipoic acid metabolism